Pathway: Citrate cycle (TCA cycle) - Mucilaginibacter sp. PAMC 26640
KEGG pathway mup00020
Organism: Mucilaginibacter sp. PAMC 26640 (Prokaryotes > Bacteria > Bacteroidota > Mucilaginibacter)
The steps and any description are KEGG's general ones. This genome's genes are matched to them by orthology.
Class: Metabolism > Carbohydrate metabolism

The citrate cycle (TCA cycle, Krebs cycle) is an important aerobic pathway for the final steps of the oxidation of carbohydrates and fatty acids. The cycle starts with acetyl-CoA, the activated form of acetate, derived from glycolysis and pyruvate oxidation for carbohydrates and from beta oxidation of fatty acids. The two-carbon acetyl group in acetyl-CoA is transferred to the four-carbon compound of oxaloacetate to form the six-carbon compound of citrate. In a series of reactions two carbons in citrate are oxidized to CO2 and the reaction pathway supplies NADH for use in the oxidative phosphorylation and other metabolic processes. The pathway also supplies important precursor metabolites including 2-oxoglutarate. At the end of the cycle the remaining four-carbon part is transformed back to oxaloacetate. According to the genome sequence data, many organisms seem to lack genes for the full cycle, but contain genes for specific segments.

Citrate cycle (TCA cycle, Krebs cycle) (module M00009, complete in this genome)
Step 1: Acetyl-CoA + Oxaloacetate <=> Citrate. Citrate + CoA <=> Acetyl-CoA + H2O + Oxaloacetate (R00351, EC 2.3.3.1). Catalysed by citrate synthase: gltA (A0256_12160).
Step 2: Citrate <=> Isocitrate. Citrate <=> cis-Aconitate + H2O (R01325, EC 4.2.1.3). Catalysed by aconitate hydratase A / 2-methylisocitrate dehydratase: A0256_08515. Then: Isocitrate <=> cis-Aconitate + H2O (R01900, EC 4.2.1.3). Catalysed by aconitate hydratase A / 2-methylisocitrate dehydratase: A0256_08515. Alternatively: Citrate <=> Isocitrate (R01324, EC 4.2.1.3). Catalysed by aconitate hydratase A / 2-methylisocitrate dehydratase: A0256_08515.
Step 3: Isocitrate => 2-Oxoglutarate. Isocitrate + NADP+ <=> Oxalosuccinate + NADPH + H+ (R01899, EC 1.1.1.42). Catalysed by isocitrate dehydrogenase: A0256_15700, A0256_23505. Then: Oxalosuccinate <=> 2-Oxoglutarate + CO2 (R00268, EC 1.1.1.42). Catalysed by isocitrate dehydrogenase: A0256_15700, A0256_23505. Alternatively: Isocitrate + NADP+ <=> 2-Oxoglutarate + CO2 + NADPH + H+ (R00267, EC 1.1.1.42). Catalysed by isocitrate dehydrogenase: A0256_15700, A0256_23505.
Step 4: 2-Oxoglutarate + Enzyme N6-(lipoyl)lysine => [Dihydrolipoyllysine-residue succinyltransferase] S-succinyldihydrolipoyllysine. 2-Oxoglutarate + Thiamin diphosphate <=> 3-Carboxy-1-hydroxypropyl-ThPP + CO2 (R00621, EC 1.2.4.2). Catalysed by 2-oxoglutarate dehydrogenase E1 component: A0256_24335. Then: 3-Carboxy-1-hydroxypropyl-ThPP + Enzyme N6-(lipoyl)lysine <=> [Dihydrolipoyllysine-residue succinyltransferase] S-succinyldihydrolipoyllysine + Thiamin diphosphate (R03316, EC 1.2.4.2). Catalysed by 2-oxoglutarate dehydrogenase E1 component: A0256_24335. Alternatively: 2-Oxoglutarate + Enzyme N6-(lipoyl)lysine <=> [Dihydrolipoyllysine-residue succinyltransferase] S-succinyldihydrolipoyllysine + CO2 (R01700, EC 1.2.4.2). Catalysed by 2-oxoglutarate dehydrogenase E1 component: A0256_24335.
Step 5: [Dihydrolipoyllysine-residue succinyltransferase] S-succinyldihydrolipoyllysine <=> Succinyl-CoA + Enzyme N6-(dihydrolipoyl)lysine. Succinyl-CoA + Enzyme N6-(dihydrolipoyl)lysine <=> CoA + [Dihydrolipoyllysine-residue succinyltransferase] S-succinyldihydrolipoyllysine (R02570, EC 2.3.1.61). Catalysed by 2-oxoglutarate dehydrogenase E2 component (dihydrolipoamide succinyltransferase): A0256_19245, A0256_24330.
Step 6: Enzyme N6-(dihydrolipoyl)lysine <=> Enzyme N6-(lipoyl)lysine. Enzyme N6-(dihydrolipoyl)lysine + NAD+ <=> Enzyme N6-(lipoyl)lysine + NADH + H+ (R07618, EC 1.8.1.4). Catalysed by dihydrolipoyl dehydrogenase: A0256_10215, A0256_18430.
Step 7: Succinyl-CoA <=> Succinate. ATP + Succinate + CoA <=> ADP + Orthophosphate + Succinyl-CoA (R00405, EC 6.2.1.5). Catalysed by succinyl-CoA synthetase alpha subunit: A0256_10780; succinyl-CoA synthetase beta subunit: sucC (A0256_18740).
Step 8: Succinate <=> Fumarate. Quinone + Succinate <=> Hydroquinone + Fumarate (R02164, EC 1.3.5.1). Catalysed by succinate dehydrogenase flavoprotein subunit: sdhA (A0256_00685), sdhA (A0256_05385), sdhA (A0256_19985); succinate dehydrogenase iron-sulfur subunit: A0256_00680, A0256_05380, A0256_19980; succinate dehydrogenase cytochrome b subunit: A0256_00690, A0256_05390, A0256_19990.
Step 9: Fumarate <=> (S)-Malate. (S)-Malate <=> Fumarate + H2O (R01082, EC 4.2.1.2). Catalysed by fumarate hydratase, class II: fumC (A0256_00705), fumC (A0256_07060).
Step 10: (S)-Malate => Oxaloacetate. (S)-Malate + Quinone <=> Oxaloacetate + Hydroquinone (R00361, EC 1.1.5.4). Catalysed by malate dehydrogenase (quinone): A0256_16430.

Pyruvate oxidation, pyruvate => acetyl-CoA (module M00307, complete in this genome)
Step 1: Pyruvate + Thiamin diphosphate => 2-(alpha-Hydroxyethyl)thiamine diphosphate. Pyruvate + Thiamin diphosphate <=> 2-(alpha-Hydroxyethyl)thiamine diphosphate + CO2 (R00014, EC 1.2.4.1). Catalysed by pyruvate dehydrogenase E1 component subunit alpha: A0256_04015; pyruvate dehydrogenase E1 component subunit beta: A0256_04720.
Step 2: 2-(alpha-Hydroxyethyl)thiamine diphosphate + Enzyme N6-(lipoyl)lysine <=> [Dihydrolipoyllysine-residue acetyltransferase] S-acetyldihydrolipoyllysine + Thiamin diphosphate (R03270, EC 1.2.4.1). Catalysed by pyruvate dehydrogenase E1 component subunit alpha: A0256_04015; pyruvate dehydrogenase E1 component subunit beta: A0256_04720.
Step 3: [Dihydrolipoyllysine-residue acetyltransferase] S-acetyldihydrolipoyllysine <=> Acetyl-CoA + Enzyme N6-(dihydrolipoyl)lysine. Acetyl-CoA + Enzyme N6-(dihydrolipoyl)lysine <=> CoA + [Dihydrolipoyllysine-residue acetyltransferase] S-acetyldihydrolipoyllysine (R02569, EC 2.3.1.12). Catalysed by pyruvate dehydrogenase E2 component (dihydrolipoyllysine-residue acetyltransferase): A0256_04020.
  Alternative to steps 1-3: Pyruvate => Acetyl-CoA. Pyruvate + CoA + NAD+ <=> Acetyl-CoA + CO2 + NADH + H+ (R00209, EC 1.2.1.104). Catalysed by pyruvate dehydrogenase E1 component subunit alpha: A0256_04015; pyruvate dehydrogenase E1 component subunit beta: A0256_04720; dihydrolipoyl dehydrogenase: A0256_10215, A0256_18430; pyruvate dehydrogenase E2 component (dihydrolipoyllysine-residue acetyltransferase): A0256_04020.
Step 4: Enzyme N6-(dihydrolipoyl)lysine <=> Enzyme N6-(lipoyl)lysine. Reaction R07618 (A0256_10215, A0256_18430), as in step 6 of module M00009.

Modules complete in this genome
  Citrate cycle, first carbon oxidation, oxaloacetate => 2-oxoglutarate (M00010)
  Citrate cycle, second carbon oxidation, 2-oxoglutarate => oxaloacetate (M00011)
  Citrate cycle (TCA cycle, Krebs cycle) (M00009)
  Pyruvate oxidation, pyruvate => acetyl-CoA (M00307)
